modelPP_hLF (edkerk/pcSecYeastSpecies): Reactions with no subsystem (part 113 of 115)
Organism: Komagataella phaffii GS115
18092 reactions and 849 genes.

17976. r_PAS_chr2-2_0476_peptide_translation
   1650 H2O + 825 ATP + 825 GTP + 10 L-Tyrosyl-tRNA(Tyr) + 18 L-Alanyl-tRNA(Ala) + 7 L-Arginyl-tRNA(Arg) + 11 L-Asparaginyl-tRNA(Asn) + L-Cysteinyl-tRNA(Cys) + 7 L-Glutaminyl-tRNA(Gln) + 29 Glycyl-tRNA(Gly) + 2 L-Histidyl-tRNA(His) + 25 L-Isoleucyl-tRNA(Ile) + 27 L-Leucyl-tRNA(Leu) + 52 L-Lysine-tRNA (Lys) + 4 L-Methionyl-tRNA (Met) + 11 L-Phenylalanyl-tRNA(Phe) + 25 L-Prolyl-tRNA(Pro) + 29 L-Seryl-tRNA(Ser) + 20 L-Threonyl-tRNA(Thr) + L-Tryptophanyl-tRNA(Trp) + 25 L-Valyl-tRNA(Val) + 48 L-Aspartyl-tRNA(Asp) + 60 L-Glutamyl-tRNA(Glu) -> 1650 H+ + 1650 Phosphate + 825 ADP + 825 GDP + 10 tRNA(Tyr) + 18 tRNA(Ala) + 7 tRNA(Arg) + 11 tRNA(Asn) + tRNA(Cys) + 7 tRNA(Gln) + 29 tRNA(Gly) + 2 tRNA(His) + 25 tRNA(Ile) + 27 tRNA(Leu) + 52 tRNA(Lys) + 4 tRNA(Met) + 11 tRNA(Phe) + 25 tRNA(Pro) + 29 tRNA(Ser) + 20 tRNA(Thr) + tRNA(Trp) + 25 tRNA(Val) + 48 tRNA(Asp) + 60 tRNA (Glu) + PAS_chr2-2_0476_peptide  (cytoplasm)

17977. r_PAS_chr3_0038_peptide_translation
   1206 H2O + 603 ATP + 603 GTP + 5 L-Tyrosyl-tRNA(Tyr) + 12 L-Alanyl-tRNA(Ala) + 20 L-Arginyl-tRNA(Arg) + 14 L-Asparaginyl-tRNA(Asn) + L-Cysteinyl-tRNA(Cys) + 19 L-Glutaminyl-tRNA(Gln) + 11 Glycyl-tRNA(Gly) + 5 L-Histidyl-tRNA(His) + 20 L-Isoleucyl-tRNA(Ile) + 31 L-Leucyl-tRNA(Leu) + 28 L-Lysine-tRNA (Lys) + 6 L-Methionyl-tRNA (Met) + 10 L-Phenylalanyl-tRNA(Phe) + 14 L-Prolyl-tRNA(Pro) + 20 L-Seryl-tRNA(Ser) + 10 L-Threonyl-tRNA(Thr) + L-Tryptophanyl-tRNA(Trp) + 26 L-Valyl-tRNA(Val) + 12 L-Aspartyl-tRNA(Asp) + 36 L-Glutamyl-tRNA(Glu) -> 1206 H+ + 1206 Phosphate + 603 ADP + 603 GDP + 5 tRNA(Tyr) + 12 tRNA(Ala) + 20 tRNA(Arg) + 14 tRNA(Asn) + tRNA(Cys) + 19 tRNA(Gln) + 11 tRNA(Gly) + 5 tRNA(His) + 20 tRNA(Ile) + 31 tRNA(Leu) + 28 tRNA(Lys) + 6 tRNA(Met) + 10 tRNA(Phe) + 14 tRNA(Pro) + 20 tRNA(Ser) + 10 tRNA(Thr) + tRNA(Trp) + 26 tRNA(Val) + 12 tRNA(Asp) + 36 tRNA (Glu) + PAS_chr3_0038_peptide  (cytoplasm)

17978. r_PAS_chr3_0054_peptide_translation
   730 H2O + 365 ATP + 365 GTP + 11 L-Tyrosyl-tRNA(Tyr) + 9 L-Alanyl-tRNA(Ala) + 18 L-Arginyl-tRNA(Arg) + 4 L-Asparaginyl-tRNA(Asn) + 7 L-Glutaminyl-tRNA(Gln) + 6 Glycyl-tRNA(Gly) + 5 L-Histidyl-tRNA(His) + 10 L-Isoleucyl-tRNA(Ile) + 12 L-Leucyl-tRNA(Leu) + 16 L-Lysine-tRNA (Lys) + 5 L-Methionyl-tRNA (Met) + 8 L-Phenylalanyl-tRNA(Phe) + 10 L-Prolyl-tRNA(Pro) + 11 L-Seryl-tRNA(Ser) + 13 L-Threonyl-tRNA(Thr) + 2 L-Tryptophanyl-tRNA(Trp) + 15 L-Valyl-tRNA(Val) + 7 L-Aspartyl-tRNA(Asp) + 13 L-Glutamyl-tRNA(Glu) -> 730 H+ + 730 Phosphate + 365 ADP + 365 GDP + 11 tRNA(Tyr) + 9 tRNA(Ala) + 18 tRNA(Arg) + 4 tRNA(Asn) + 7 tRNA(Gln) + 6 tRNA(Gly) + 5 tRNA(His) + 10 tRNA(Ile) + 12 tRNA(Leu) + 16 tRNA(Lys) + 5 tRNA(Met) + 8 tRNA(Phe) + 10 tRNA(Pro) + 11 tRNA(Ser) + 13 tRNA(Thr) + 2 tRNA(Trp) + 15 tRNA(Val) + 7 tRNA(Asp) + 13 tRNA (Glu) + PAS_chr3_0054_peptide  (cytoplasm)

17979. r_PAS_chr3_0065_peptide_translation
   6782 H2O + 3391 ATP + 3391 GTP + 35 L-Tyrosyl-tRNA(Tyr) + 83 L-Alanyl-tRNA(Ala) + 71 L-Arginyl-tRNA(Arg) + 67 L-Asparaginyl-tRNA(Asn) + 9 L-Cysteinyl-tRNA(Cys) + 63 L-Glutaminyl-tRNA(Gln) + 93 Glycyl-tRNA(Gly) + 25 L-Histidyl-tRNA(His) + 112 L-Isoleucyl-tRNA(Ile) + 152 L-Leucyl-tRNA(Leu) + 152 L-Lysine-tRNA (Lys) + 27 L-Methionyl-tRNA (Met) + 83 L-Phenylalanyl-tRNA(Phe) + 56 L-Prolyl-tRNA(Pro) + 149 L-Seryl-tRNA(Ser) + 112 L-Threonyl-tRNA(Thr) + 14 L-Tryptophanyl-tRNA(Trp) + 140 L-Valyl-tRNA(Val) + 123 L-Aspartyl-tRNA(Asp) + 129 L-Glutamyl-tRNA(Glu) -> 6782 H+ + 6782 Phosphate + 3391 ADP + 3391 GDP + 35 tRNA(Tyr) + 83 tRNA(Ala) + 71 tRNA(Arg) + 67 tRNA(Asn) + 9 tRNA(Cys) + 63 tRNA(Gln) + 93 tRNA(Gly) + 25 tRNA(His) + 112 tRNA(Ile) + 152 tRNA(Leu) + 152 tRNA(Lys) + 27 tRNA(Met) + 83 tRNA(Phe) + 56 tRNA(Pro) + 149 tRNA(Ser) + 112 tRNA(Thr) + 14 tRNA(Trp) + 140 tRNA(Val) + 123 tRNA(Asp) + 129 tRNA (Glu) + PAS_chr3_0065_peptide  (cytoplasm)

17980. r_PAS_chr3_0091_peptide_translation
   822 H2O + 411 ATP + 411 GTP + 5 L-Tyrosyl-tRNA(Tyr) + 28 L-Alanyl-tRNA(Ala) + 29 L-Arginyl-tRNA(Arg) + 9 L-Asparaginyl-tRNA(Asn) + 9 L-Glutaminyl-tRNA(Gln) + 10 Glycyl-tRNA(Gly) + 7 L-Histidyl-tRNA(His) + 10 L-Isoleucyl-tRNA(Ile) + 15 L-Leucyl-tRNA(Leu) + 24 L-Lysine-tRNA (Lys) + 4 L-Methionyl-tRNA (Met) + 3 L-Phenylalanyl-tRNA(Phe) + 4 L-Prolyl-tRNA(Pro) + 10 L-Seryl-tRNA(Ser) + 9 L-Threonyl-tRNA(Thr) + 2 L-Tryptophanyl-tRNA(Trp) + 7 L-Valyl-tRNA(Val) + 5 L-Aspartyl-tRNA(Asp) + 15 L-Glutamyl-tRNA(Glu) -> 822 H+ + 822 Phosphate + 411 ADP + 411 GDP + 5 tRNA(Tyr) + 28 tRNA(Ala) + 29 tRNA(Arg) + 9 tRNA(Asn) + 9 tRNA(Gln) + 10 tRNA(Gly) + 7 tRNA(His) + 10 tRNA(Ile) + 15 tRNA(Leu) + 24 tRNA(Lys) + 4 tRNA(Met) + 3 tRNA(Phe) + 4 tRNA(Pro) + 10 tRNA(Ser) + 9 tRNA(Thr) + 2 tRNA(Trp) + 7 tRNA(Val) + 5 tRNA(Asp) + 15 tRNA (Glu) + PAS_chr3_0091_peptide  (cytoplasm)

17981. r_PAS_chr3_0094_peptide_translation
   4002 H2O + 2001 ATP + 2001 GTP + 25 L-Tyrosyl-tRNA(Tyr) + 48 L-Alanyl-tRNA(Ala) + 32 L-Arginyl-tRNA(Arg) + 52 L-Asparaginyl-tRNA(Asn) + 3 L-Cysteinyl-tRNA(Cys) + 38 L-Glutaminyl-tRNA(Gln) + 36 Glycyl-tRNA(Gly) + 23 L-Histidyl-tRNA(His) + 53 L-Isoleucyl-tRNA(Ile) + 104 L-Leucyl-tRNA(Leu) + 108 L-Lysine-tRNA (Lys) + 20 L-Methionyl-tRNA (Met) + 34 L-Phenylalanyl-tRNA(Phe) + 40 L-Prolyl-tRNA(Pro) + 108 L-Seryl-tRNA(Ser) + 57 L-Threonyl-tRNA(Thr) + 5 L-Tryptophanyl-tRNA(Trp) + 57 L-Valyl-tRNA(Val) + 85 L-Aspartyl-tRNA(Asp) + 72 L-Glutamyl-tRNA(Glu) -> 4002 H+ + 4002 Phosphate + 2001 ADP + 2001 GDP + 25 tRNA(Tyr) + 48 tRNA(Ala) + 32 tRNA(Arg) + 52 tRNA(Asn) + 3 tRNA(Cys) + 38 tRNA(Gln) + 36 tRNA(Gly) + 23 tRNA(His) + 53 tRNA(Ile) + 104 tRNA(Leu) + 108 tRNA(Lys) + 20 tRNA(Met) + 34 tRNA(Phe) + 40 tRNA(Pro) + 108 tRNA(Ser) + 57 tRNA(Thr) + 5 tRNA(Trp) + 57 tRNA(Val) + 85 tRNA(Asp) + 72 tRNA (Glu) + PAS_chr3_0094_peptide  (cytoplasm)

17982. r_PAS_chr3_0110_peptide_translation
   2622 H2O + 1311 ATP + 1311 GTP + 19 L-Tyrosyl-tRNA(Tyr) + 35 L-Alanyl-tRNA(Ala) + 39 L-Arginyl-tRNA(Arg) + 30 L-Asparaginyl-tRNA(Asn) + 3 L-Cysteinyl-tRNA(Cys) + 23 L-Glutaminyl-tRNA(Gln) + 19 Glycyl-tRNA(Gly) + 7 L-Histidyl-tRNA(His) + 31 L-Isoleucyl-tRNA(Ile) + 33 L-Leucyl-tRNA(Leu) + 89 L-Lysine-tRNA (Lys) + 14 L-Methionyl-tRNA (Met) + 24 L-Phenylalanyl-tRNA(Phe) + 18 L-Prolyl-tRNA(Pro) + 64 L-Seryl-tRNA(Ser) + 27 L-Threonyl-tRNA(Thr) + 2 L-Tryptophanyl-tRNA(Trp) + 26 L-Valyl-tRNA(Val) + 73 L-Aspartyl-tRNA(Asp) + 79 L-Glutamyl-tRNA(Glu) -> 2622 H+ + 2622 Phosphate + 1311 ADP + 1311 GDP + 19 tRNA(Tyr) + 35 tRNA(Ala) + 39 tRNA(Arg) + 30 tRNA(Asn) + 3 tRNA(Cys) + 23 tRNA(Gln) + 19 tRNA(Gly) + 7 tRNA(His) + 31 tRNA(Ile) + 33 tRNA(Leu) + 89 tRNA(Lys) + 14 tRNA(Met) + 24 tRNA(Phe) + 18 tRNA(Pro) + 64 tRNA(Ser) + 27 tRNA(Thr) + 2 tRNA(Trp) + 26 tRNA(Val) + 73 tRNA(Asp) + 79 tRNA (Glu) + PAS_chr3_0110_peptide  (cytoplasm)

17983. r_PAS_chr3_0117_peptide_translation
   5126 H2O + 2563 ATP + 2563 GTP + 52 L-Tyrosyl-tRNA(Tyr) + 58 L-Alanyl-tRNA(Ala) + 60 L-Arginyl-tRNA(Arg) + 65 L-Asparaginyl-tRNA(Asn) + 15 L-Cysteinyl-tRNA(Cys) + 58 L-Glutaminyl-tRNA(Gln) + 36 Glycyl-tRNA(Gly) + 22 L-Histidyl-tRNA(His) + 90 L-Isoleucyl-tRNA(Ile) + 140 L-Leucyl-tRNA(Leu) + 77 L-Lysine-tRNA (Lys) + 8 L-Methionyl-tRNA (Met) + 73 L-Phenylalanyl-tRNA(Phe) + 65 L-Prolyl-tRNA(Pro) + 115 L-Seryl-tRNA(Ser) + 75 L-Threonyl-tRNA(Thr) + 7 L-Tryptophanyl-tRNA(Trp) + 69 L-Valyl-tRNA(Val) + 93 L-Aspartyl-tRNA(Asp) + 103 L-Glutamyl-tRNA(Glu) -> 5126 H+ + 5126 Phosphate + 2563 ADP + 2563 GDP + 52 tRNA(Tyr) + 58 tRNA(Ala) + 60 tRNA(Arg) + 65 tRNA(Asn) + 15 tRNA(Cys) + 58 tRNA(Gln) + 36 tRNA(Gly) + 22 tRNA(His) + 90 tRNA(Ile) + 140 tRNA(Leu) + 77 tRNA(Lys) + 8 tRNA(Met) + 73 tRNA(Phe) + 65 tRNA(Pro) + 115 tRNA(Ser) + 75 tRNA(Thr) + 7 tRNA(Trp) + 69 tRNA(Val) + 93 tRNA(Asp) + 103 tRNA (Glu) + PAS_chr3_0117_peptide  (cytoplasm)

17984. r_PAS_chr3_0131_peptide_translation
   762 H2O + 381 ATP + 381 GTP + 6 L-Tyrosyl-tRNA(Tyr) + 11 L-Alanyl-tRNA(Ala) + 15 L-Arginyl-tRNA(Arg) + 5 L-Asparaginyl-tRNA(Asn) + 5 L-Cysteinyl-tRNA(Cys) + 9 L-Glutaminyl-tRNA(Gln) + 7 Glycyl-tRNA(Gly) + 4 L-Histidyl-tRNA(His) + 14 L-Isoleucyl-tRNA(Ile) + 15 L-Leucyl-tRNA(Leu) + 22 L-Lysine-tRNA (Lys) + 5 L-Methionyl-tRNA (Met) + 7 L-Phenylalanyl-tRNA(Phe) + 12 L-Prolyl-tRNA(Pro) + 9 L-Seryl-tRNA(Ser) + 8 L-Threonyl-tRNA(Thr) + 17 L-Valyl-tRNA(Val) + 13 L-Aspartyl-tRNA(Asp) + 6 L-Glutamyl-tRNA(Glu) -> 762 H+ + 762 Phosphate + 381 ADP + 381 GDP + 6 tRNA(Tyr) + 11 tRNA(Ala) + 15 tRNA(Arg) + 5 tRNA(Asn) + 5 tRNA(Cys) + 9 tRNA(Gln) + 7 tRNA(Gly) + 4 tRNA(His) + 14 tRNA(Ile) + 15 tRNA(Leu) + 22 tRNA(Lys) + 5 tRNA(Met) + 7 tRNA(Phe) + 12 tRNA(Pro) + 9 tRNA(Ser) + 8 tRNA(Thr) + 17 tRNA(Val) + 13 tRNA(Asp) + 6 tRNA (Glu) + PAS_chr3_0131_peptide  (cytoplasm)

17985. r_PAS_chr3_0160_peptide_translation
   1178 H2O + 589 ATP + 589 GTP + 8 L-Tyrosyl-tRNA(Tyr) + 19 L-Alanyl-tRNA(Ala) + 16 L-Arginyl-tRNA(Arg) + 17 L-Asparaginyl-tRNA(Asn) + 2 L-Cysteinyl-tRNA(Cys) + 11 L-Glutaminyl-tRNA(Gln) + 12 Glycyl-tRNA(Gly) + 10 L-Histidyl-tRNA(His) + 16 L-Isoleucyl-tRNA(Ile) + 33 L-Leucyl-tRNA(Leu) + 28 L-Lysine-tRNA (Lys) + 7 L-Methionyl-tRNA (Met) + 14 L-Phenylalanyl-tRNA(Phe) + 13 L-Prolyl-tRNA(Pro) + 16 L-Seryl-tRNA(Ser) + 11 L-Threonyl-tRNA(Thr) + 2 L-Tryptophanyl-tRNA(Trp) + 20 L-Valyl-tRNA(Val) + 16 L-Aspartyl-tRNA(Asp) + 23 L-Glutamyl-tRNA(Glu) -> 1178 H+ + 1178 Phosphate + 589 ADP + 589 GDP + 8 tRNA(Tyr) + 19 tRNA(Ala) + 16 tRNA(Arg) + 17 tRNA(Asn) + 2 tRNA(Cys) + 11 tRNA(Gln) + 12 tRNA(Gly) + 10 tRNA(His) + 16 tRNA(Ile) + 33 tRNA(Leu) + 28 tRNA(Lys) + 7 tRNA(Met) + 14 tRNA(Phe) + 13 tRNA(Pro) + 16 tRNA(Ser) + 11 tRNA(Thr) + 2 tRNA(Trp) + 20 tRNA(Val) + 16 tRNA(Asp) + 23 tRNA (Glu) + PAS_chr3_0160_peptide  (cytoplasm)

17986. r_PAS_chr3_0194_peptide_translation
   430 H2O + 215 ATP + 215 GTP + 3 L-Tyrosyl-tRNA(Tyr) + 8 L-Alanyl-tRNA(Ala) + 7 L-Arginyl-tRNA(Arg) + L-Asparaginyl-tRNA(Asn) + 5 L-Cysteinyl-tRNA(Cys) + 11 L-Glutaminyl-tRNA(Gln) + 9 Glycyl-tRNA(Gly) + 4 L-Histidyl-tRNA(His) + L-Isoleucyl-tRNA(Ile) + 7 L-Leucyl-tRNA(Leu) + 22 L-Lysine-tRNA (Lys) + 2 L-Methionyl-tRNA (Met) + 5 L-Phenylalanyl-tRNA(Phe) + L-Prolyl-tRNA(Pro) + 2 L-Seryl-tRNA(Ser) + 8 L-Threonyl-tRNA(Thr) + 7 L-Valyl-tRNA(Val) + 2 L-Aspartyl-tRNA(Asp) + 2 L-Glutamyl-tRNA(Glu) -> 430 H+ + 430 Phosphate + 215 ADP + 215 GDP + 3 tRNA(Tyr) + 8 tRNA(Ala) + 7 tRNA(Arg) + tRNA(Asn) + 5 tRNA(Cys) + 11 tRNA(Gln) + 9 tRNA(Gly) + 4 tRNA(His) + tRNA(Ile) + 7 tRNA(Leu) + 22 tRNA(Lys) + 2 tRNA(Met) + 5 tRNA(Phe) + tRNA(Pro) + 2 tRNA(Ser) + 8 tRNA(Thr) + 7 tRNA(Val) + 2 tRNA(Asp) + 2 tRNA (Glu) + PAS_chr3_0194_peptide  (cytoplasm)

17987. r_PAS_chr3_0202_peptide_translation
   1954 H2O + 977 ATP + 977 GTP + 16 L-Tyrosyl-tRNA(Tyr) + 30 L-Alanyl-tRNA(Ala) + 19 L-Arginyl-tRNA(Arg) + 28 L-Asparaginyl-tRNA(Asn) + 5 L-Cysteinyl-tRNA(Cys) + 24 L-Glutaminyl-tRNA(Gln) + 30 Glycyl-tRNA(Gly) + 10 L-Histidyl-tRNA(His) + 26 L-Isoleucyl-tRNA(Ile) + 49 L-Leucyl-tRNA(Leu) + 44 L-Lysine-tRNA (Lys) + 15 L-Methionyl-tRNA (Met) + 23 L-Phenylalanyl-tRNA(Phe) + 27 L-Prolyl-tRNA(Pro) + 31 L-Seryl-tRNA(Ser) + 24 L-Threonyl-tRNA(Thr) + 8 L-Tryptophanyl-tRNA(Trp) + 23 L-Valyl-tRNA(Val) + 26 L-Aspartyl-tRNA(Asp) + 30 L-Glutamyl-tRNA(Glu) -> 1954 H+ + 1954 Phosphate + 977 ADP + 977 GDP + 16 tRNA(Tyr) + 30 tRNA(Ala) + 19 tRNA(Arg) + 28 tRNA(Asn) + 5 tRNA(Cys) + 24 tRNA(Gln) + 30 tRNA(Gly) + 10 tRNA(His) + 26 tRNA(Ile) + 49 tRNA(Leu) + 44 tRNA(Lys) + 15 tRNA(Met) + 23 tRNA(Phe) + 27 tRNA(Pro) + 31 tRNA(Ser) + 24 tRNA(Thr) + 8 tRNA(Trp) + 23 tRNA(Val) + 26 tRNA(Asp) + 30 tRNA (Glu) + PAS_chr3_0202_peptide  (cytoplasm)

17988. r_PAS_chr3_0207_peptide_translation
   2118 H2O + 1059 ATP + 1059 GTP + 14 L-Tyrosyl-tRNA(Tyr) + 30 L-Alanyl-tRNA(Ala) + 34 L-Arginyl-tRNA(Arg) + 33 L-Asparaginyl-tRNA(Asn) + 9 L-Cysteinyl-tRNA(Cys) + 21 L-Glutaminyl-tRNA(Gln) + 33 Glycyl-tRNA(Gly) + 7 L-Histidyl-tRNA(His) + 23 L-Isoleucyl-tRNA(Ile) + 42 L-Leucyl-tRNA(Leu) + 45 L-Lysine-tRNA (Lys) + 8 L-Methionyl-tRNA (Met) + 21 L-Phenylalanyl-tRNA(Phe) + 16 L-Prolyl-tRNA(Pro) + 50 L-Seryl-tRNA(Ser) + 28 L-Threonyl-tRNA(Thr) + 9 L-Tryptophanyl-tRNA(Trp) + 32 L-Valyl-tRNA(Val) + 34 L-Aspartyl-tRNA(Asp) + 40 L-Glutamyl-tRNA(Glu) -> 2118 H+ + 2118 Phosphate + 1059 ADP + 1059 GDP + 14 tRNA(Tyr) + 30 tRNA(Ala) + 34 tRNA(Arg) + 33 tRNA(Asn) + 9 tRNA(Cys) + 21 tRNA(Gln) + 33 tRNA(Gly) + 7 tRNA(His) + 23 tRNA(Ile) + 42 tRNA(Leu) + 45 tRNA(Lys) + 8 tRNA(Met) + 21 tRNA(Phe) + 16 tRNA(Pro) + 50 tRNA(Ser) + 28 tRNA(Thr) + 9 tRNA(Trp) + 32 tRNA(Val) + 34 tRNA(Asp) + 40 tRNA (Glu) + PAS_chr3_0207_peptide  (cytoplasm)

17989. r_PAS_chr3_0212_peptide_translation
   2618 H2O + 1309 ATP + 1309 GTP + 11 L-Tyrosyl-tRNA(Tyr) + 49 L-Alanyl-tRNA(Ala) + 50 L-Arginyl-tRNA(Arg) + 26 L-Asparaginyl-tRNA(Asn) + 2 L-Cysteinyl-tRNA(Cys) + 21 L-Glutaminyl-tRNA(Gln) + 37 Glycyl-tRNA(Gly) + 12 L-Histidyl-tRNA(His) + 28 L-Isoleucyl-tRNA(Ile) + 54 L-Leucyl-tRNA(Leu) + 78 L-Lysine-tRNA (Lys) + 10 L-Methionyl-tRNA (Met) + 27 L-Phenylalanyl-tRNA(Phe) + 21 L-Prolyl-tRNA(Pro) + 40 L-Seryl-tRNA(Ser) + 23 L-Threonyl-tRNA(Thr) + 2 L-Tryptophanyl-tRNA(Trp) + 40 L-Valyl-tRNA(Val) + 48 L-Aspartyl-tRNA(Asp) + 75 L-Glutamyl-tRNA(Glu) -> 2618 H+ + 2618 Phosphate + 1309 ADP + 1309 GDP + 11 tRNA(Tyr) + 49 tRNA(Ala) + 50 tRNA(Arg) + 26 tRNA(Asn) + 2 tRNA(Cys) + 21 tRNA(Gln) + 37 tRNA(Gly) + 12 tRNA(His) + 28 tRNA(Ile) + 54 tRNA(Leu) + 78 tRNA(Lys) + 10 tRNA(Met) + 27 tRNA(Phe) + 21 tRNA(Pro) + 40 tRNA(Ser) + 23 tRNA(Thr) + 2 tRNA(Trp) + 40 tRNA(Val) + 48 tRNA(Asp) + 75 tRNA (Glu) + PAS_chr3_0212_peptide  (cytoplasm)

17990. r_PAS_chr3_0223_peptide_translation
   1886 H2O + 943 ATP + 943 GTP + 22 L-Tyrosyl-tRNA(Tyr) + 32 L-Alanyl-tRNA(Ala) + 30 L-Arginyl-tRNA(Arg) + 24 L-Asparaginyl-tRNA(Asn) + 2 L-Cysteinyl-tRNA(Cys) + 14 L-Glutaminyl-tRNA(Gln) + 13 Glycyl-tRNA(Gly) + 12 L-Histidyl-tRNA(His) + 36 L-Isoleucyl-tRNA(Ile) + 63 L-Leucyl-tRNA(Leu) + 29 L-Lysine-tRNA (Lys) + 7 L-Methionyl-tRNA (Met) + 16 L-Phenylalanyl-tRNA(Phe) + 15 L-Prolyl-tRNA(Pro) + 37 L-Seryl-tRNA(Ser) + 27 L-Threonyl-tRNA(Thr) + L-Tryptophanyl-tRNA(Trp) + 27 L-Valyl-tRNA(Val) + 30 L-Aspartyl-tRNA(Asp) + 34 L-Glutamyl-tRNA(Glu) -> 1886 H+ + 1886 Phosphate + 943 ADP + 943 GDP + 22 tRNA(Tyr) + 32 tRNA(Ala) + 30 tRNA(Arg) + 24 tRNA(Asn) + 2 tRNA(Cys) + 14 tRNA(Gln) + 13 tRNA(Gly) + 12 tRNA(His) + 36 tRNA(Ile) + 63 tRNA(Leu) + 29 tRNA(Lys) + 7 tRNA(Met) + 16 tRNA(Phe) + 15 tRNA(Pro) + 37 tRNA(Ser) + 27 tRNA(Thr) + tRNA(Trp) + 27 tRNA(Val) + 30 tRNA(Asp) + 34 tRNA (Glu) + PAS_chr3_0223_peptide  (cytoplasm)

17991. r_PAS_chr3_0240_peptide_translation
   1842 H2O + 921 ATP + 921 GTP + 15 L-Tyrosyl-tRNA(Tyr) + 20 L-Alanyl-tRNA(Ala) + 35 L-Arginyl-tRNA(Arg) + 23 L-Asparaginyl-tRNA(Asn) + 4 L-Cysteinyl-tRNA(Cys) + 12 L-Glutaminyl-tRNA(Gln) + 24 Glycyl-tRNA(Gly) + 17 L-Histidyl-tRNA(His) + 25 L-Isoleucyl-tRNA(Ile) + 29 L-Leucyl-tRNA(Leu) + 39 L-Lysine-tRNA (Lys) + 12 L-Methionyl-tRNA (Met) + 14 L-Phenylalanyl-tRNA(Phe) + 14 L-Prolyl-tRNA(Pro) + 50 L-Seryl-tRNA(Ser) + 32 L-Threonyl-tRNA(Thr) + 7 L-Tryptophanyl-tRNA(Trp) + 35 L-Valyl-tRNA(Val) + 28 L-Aspartyl-tRNA(Asp) + 25 L-Glutamyl-tRNA(Glu) -> 1842 H+ + 1842 Phosphate + 921 ADP + 921 GDP + 15 tRNA(Tyr) + 20 tRNA(Ala) + 35 tRNA(Arg) + 23 tRNA(Asn) + 4 tRNA(Cys) + 12 tRNA(Gln) + 24 tRNA(Gly) + 17 tRNA(His) + 25 tRNA(Ile) + 29 tRNA(Leu) + 39 tRNA(Lys) + 12 tRNA(Met) + 14 tRNA(Phe) + 14 tRNA(Pro) + 50 tRNA(Ser) + 32 tRNA(Thr) + 7 tRNA(Trp) + 35 tRNA(Val) + 28 tRNA(Asp) + 25 tRNA (Glu) + PAS_chr3_0240_peptide  (cytoplasm)

17992. r_PAS_chr3_0268_peptide_translation
   1478 H2O + 739 ATP + 739 GTP + 10 L-Tyrosyl-tRNA(Tyr) + 13 L-Alanyl-tRNA(Ala) + 18 L-Arginyl-tRNA(Arg) + 14 L-Asparaginyl-tRNA(Asn) + 6 L-Cysteinyl-tRNA(Cys) + 6 L-Glutaminyl-tRNA(Gln) + 32 Glycyl-tRNA(Gly) + 7 L-Histidyl-tRNA(His) + 35 L-Isoleucyl-tRNA(Ile) + 36 L-Leucyl-tRNA(Leu) + 28 L-Lysine-tRNA (Lys) + 6 L-Methionyl-tRNA (Met) + 17 L-Phenylalanyl-tRNA(Phe) + 16 L-Prolyl-tRNA(Pro) + 29 L-Seryl-tRNA(Ser) + 25 L-Threonyl-tRNA(Thr) + 3 L-Tryptophanyl-tRNA(Trp) + 28 L-Valyl-tRNA(Val) + 13 L-Aspartyl-tRNA(Asp) + 27 L-Glutamyl-tRNA(Glu) -> 1478 H+ + 1478 Phosphate + 739 ADP + 739 GDP + 10 tRNA(Tyr) + 13 tRNA(Ala) + 18 tRNA(Arg) + 14 tRNA(Asn) + 6 tRNA(Cys) + 6 tRNA(Gln) + 32 tRNA(Gly) + 7 tRNA(His) + 35 tRNA(Ile) + 36 tRNA(Leu) + 28 tRNA(Lys) + 6 tRNA(Met) + 17 tRNA(Phe) + 16 tRNA(Pro) + 29 tRNA(Ser) + 25 tRNA(Thr) + 3 tRNA(Trp) + 28 tRNA(Val) + 13 tRNA(Asp) + 27 tRNA (Glu) + PAS_chr3_0268_peptide  (cytoplasm)

17993. r_PAS_chr3_0290_peptide_translation
   1138 H2O + 569 ATP + 569 GTP + 4 L-Tyrosyl-tRNA(Tyr) + 16 L-Alanyl-tRNA(Ala) + 20 L-Arginyl-tRNA(Arg) + 10 L-Asparaginyl-tRNA(Asn) + 9 L-Glutaminyl-tRNA(Gln) + 20 Glycyl-tRNA(Gly) + 5 L-Histidyl-tRNA(His) + 13 L-Isoleucyl-tRNA(Ile) + 35 L-Leucyl-tRNA(Leu) + 15 L-Lysine-tRNA (Lys) + 7 L-Methionyl-tRNA (Met) + 13 L-Phenylalanyl-tRNA(Phe) + 12 L-Prolyl-tRNA(Pro) + 36 L-Seryl-tRNA(Ser) + 24 L-Threonyl-tRNA(Thr) + 3 L-Tryptophanyl-tRNA(Trp) + 20 L-Valyl-tRNA(Val) + 10 L-Aspartyl-tRNA(Asp) + 12 L-Glutamyl-tRNA(Glu) -> 1138 H+ + 1138 Phosphate + 569 ADP + 569 GDP + 4 tRNA(Tyr) + 16 tRNA(Ala) + 20 tRNA(Arg) + 10 tRNA(Asn) + 9 tRNA(Gln) + 20 tRNA(Gly) + 5 tRNA(His) + 13 tRNA(Ile) + 35 tRNA(Leu) + 15 tRNA(Lys) + 7 tRNA(Met) + 13 tRNA(Phe) + 12 tRNA(Pro) + 36 tRNA(Ser) + 24 tRNA(Thr) + 3 tRNA(Trp) + 20 tRNA(Val) + 10 tRNA(Asp) + 12 tRNA (Glu) + PAS_chr3_0290_peptide  (cytoplasm)

17994. r_PAS_chr3_0335_peptide_translation
   374 H2O + 187 ATP + 187 GTP + 4 L-Tyrosyl-tRNA(Tyr) + 13 L-Alanyl-tRNA(Ala) + 8 L-Arginyl-tRNA(Arg) + 5 L-Cysteinyl-tRNA(Cys) + 4 L-Glutaminyl-tRNA(Gln) + 8 Glycyl-tRNA(Gly) + L-Histidyl-tRNA(His) + 3 L-Isoleucyl-tRNA(Ile) + 3 L-Leucyl-tRNA(Leu) + 14 L-Lysine-tRNA (Lys) + 3 L-Methionyl-tRNA (Met) + L-Phenylalanyl-tRNA(Phe) + 6 L-Seryl-tRNA(Ser) + 9 L-Threonyl-tRNA(Thr) + L-Tryptophanyl-tRNA(Trp) + 6 L-Valyl-tRNA(Val) + L-Aspartyl-tRNA(Asp) + 3 L-Glutamyl-tRNA(Glu) -> 374 H+ + 374 Phosphate + 187 ADP + 187 GDP + 4 tRNA(Tyr) + 13 tRNA(Ala) + 8 tRNA(Arg) + 5 tRNA(Cys) + 4 tRNA(Gln) + 8 tRNA(Gly) + tRNA(His) + 3 tRNA(Ile) + 3 tRNA(Leu) + 14 tRNA(Lys) + 3 tRNA(Met) + tRNA(Phe) + 6 tRNA(Ser) + 9 tRNA(Thr) + tRNA(Trp) + 6 tRNA(Val) + tRNA(Asp) + 3 tRNA (Glu) + PAS_chr3_0335_peptide  (cytoplasm)

17995. r_PAS_chr3_0344_peptide_translation
   5086 H2O + 2543 ATP + 2543 GTP + 36 L-Tyrosyl-tRNA(Tyr) + 61 L-Alanyl-tRNA(Ala) + 80 L-Arginyl-tRNA(Arg) + 65 L-Asparaginyl-tRNA(Asn) + 10 L-Cysteinyl-tRNA(Cys) + 55 L-Glutaminyl-tRNA(Gln) + 71 Glycyl-tRNA(Gly) + 21 L-Histidyl-tRNA(His) + 85 L-Isoleucyl-tRNA(Ile) + 90 L-Leucyl-tRNA(Leu) + 96 L-Lysine-tRNA (Lys) + 26 L-Methionyl-tRNA (Met) + 50 L-Phenylalanyl-tRNA(Phe) + 62 L-Prolyl-tRNA(Pro) + 106 L-Seryl-tRNA(Ser) + 55 L-Threonyl-tRNA(Thr) + 7 L-Tryptophanyl-tRNA(Trp) + 75 L-Valyl-tRNA(Val) + 99 L-Aspartyl-tRNA(Asp) + 121 L-Glutamyl-tRNA(Glu) -> 5086 H+ + 5086 Phosphate + 2543 ADP + 2543 GDP + 36 tRNA(Tyr) + 61 tRNA(Ala) + 80 tRNA(Arg) + 65 tRNA(Asn) + 10 tRNA(Cys) + 55 tRNA(Gln) + 71 tRNA(Gly) + 21 tRNA(His) + 85 tRNA(Ile) + 90 tRNA(Leu) + 96 tRNA(Lys) + 26 tRNA(Met) + 50 tRNA(Phe) + 62 tRNA(Pro) + 106 tRNA(Ser) + 55 tRNA(Thr) + 7 tRNA(Trp) + 75 tRNA(Val) + 99 tRNA(Asp) + 121 tRNA (Glu) + PAS_chr3_0344_peptide  (cytoplasm)

17996. r_PAS_chr3_0432_peptide_translation
   5810 H2O + 2905 ATP + 2905 GTP + 52 L-Tyrosyl-tRNA(Tyr) + 73 L-Alanyl-tRNA(Ala) + 70 L-Arginyl-tRNA(Arg) + 74 L-Asparaginyl-tRNA(Asn) + 7 L-Cysteinyl-tRNA(Cys) + 73 L-Glutaminyl-tRNA(Gln) + 83 Glycyl-tRNA(Gly) + 31 L-Histidyl-tRNA(His) + 94 L-Isoleucyl-tRNA(Ile) + 127 L-Leucyl-tRNA(Leu) + 110 L-Lysine-tRNA (Lys) + 22 L-Methionyl-tRNA (Met) + 73 L-Phenylalanyl-tRNA(Phe) + 74 L-Prolyl-tRNA(Pro) + 105 L-Seryl-tRNA(Ser) + 78 L-Threonyl-tRNA(Thr) + 13 L-Tryptophanyl-tRNA(Trp) + 103 L-Valyl-tRNA(Val) + 77 L-Aspartyl-tRNA(Asp) + 113 L-Glutamyl-tRNA(Glu) -> 5810 H+ + 5810 Phosphate + 2905 ADP + 2905 GDP + 52 tRNA(Tyr) + 73 tRNA(Ala) + 70 tRNA(Arg) + 74 tRNA(Asn) + 7 tRNA(Cys) + 73 tRNA(Gln) + 83 tRNA(Gly) + 31 tRNA(His) + 94 tRNA(Ile) + 127 tRNA(Leu) + 110 tRNA(Lys) + 22 tRNA(Met) + 73 tRNA(Phe) + 74 tRNA(Pro) + 105 tRNA(Ser) + 78 tRNA(Thr) + 13 tRNA(Trp) + 103 tRNA(Val) + 77 tRNA(Asp) + 113 tRNA (Glu) + PAS_chr3_0432_peptide  (cytoplasm)

17997. r_PAS_chr3_0450_peptide_translation
   1018 H2O + 509 ATP + 509 GTP + 8 L-Tyrosyl-tRNA(Tyr) + 25 L-Alanyl-tRNA(Ala) + 13 L-Arginyl-tRNA(Arg) + 11 L-Asparaginyl-tRNA(Asn) + L-Cysteinyl-tRNA(Cys) + 12 L-Glutaminyl-tRNA(Gln) + 16 Glycyl-tRNA(Gly) + 3 L-Histidyl-tRNA(His) + 17 L-Isoleucyl-tRNA(Ile) + 22 L-Leucyl-tRNA(Leu) + 20 L-Lysine-tRNA (Lys) + 3 L-Methionyl-tRNA (Met) + 6 L-Phenylalanyl-tRNA(Phe) + 8 L-Prolyl-tRNA(Pro) + 16 L-Seryl-tRNA(Ser) + 14 L-Threonyl-tRNA(Thr) + L-Tryptophanyl-tRNA(Trp) + 24 L-Valyl-tRNA(Val) + 14 L-Aspartyl-tRNA(Asp) + 20 L-Glutamyl-tRNA(Glu) -> 1018 H+ + 1018 Phosphate + 509 ADP + 509 GDP + 8 tRNA(Tyr) + 25 tRNA(Ala) + 13 tRNA(Arg) + 11 tRNA(Asn) + tRNA(Cys) + 12 tRNA(Gln) + 16 tRNA(Gly) + 3 tRNA(His) + 17 tRNA(Ile) + 22 tRNA(Leu) + 20 tRNA(Lys) + 3 tRNA(Met) + 6 tRNA(Phe) + 8 tRNA(Pro) + 16 tRNA(Ser) + 14 tRNA(Thr) + tRNA(Trp) + 24 tRNA(Val) + 14 tRNA(Asp) + 20 tRNA (Glu) + PAS_chr3_0450_peptide  (cytoplasm)

17998. r_PAS_chr3_0457_peptide_translation
   1610 H2O + 805 ATP + 805 GTP + 22 L-Tyrosyl-tRNA(Tyr) + 29 L-Alanyl-tRNA(Ala) + 10 L-Arginyl-tRNA(Arg) + 22 L-Asparaginyl-tRNA(Asn) + 4 L-Cysteinyl-tRNA(Cys) + 14 L-Glutaminyl-tRNA(Gln) + 22 Glycyl-tRNA(Gly) + 7 L-Histidyl-tRNA(His) + 27 L-Isoleucyl-tRNA(Ile) + 53 L-Leucyl-tRNA(Leu) + 38 L-Lysine-tRNA (Lys) + 5 L-Methionyl-tRNA (Met) + 14 L-Phenylalanyl-tRNA(Phe) + 11 L-Prolyl-tRNA(Pro) + 25 L-Seryl-tRNA(Ser) + 18 L-Threonyl-tRNA(Thr) + 3 L-Tryptophanyl-tRNA(Trp) + 18 L-Valyl-tRNA(Val) + 31 L-Aspartyl-tRNA(Asp) + 29 L-Glutamyl-tRNA(Glu) -> 1610 H+ + 1610 Phosphate + 805 ADP + 805 GDP + 22 tRNA(Tyr) + 29 tRNA(Ala) + 10 tRNA(Arg) + 22 tRNA(Asn) + 4 tRNA(Cys) + 14 tRNA(Gln) + 22 tRNA(Gly) + 7 tRNA(His) + 27 tRNA(Ile) + 53 tRNA(Leu) + 38 tRNA(Lys) + 5 tRNA(Met) + 14 tRNA(Phe) + 11 tRNA(Pro) + 25 tRNA(Ser) + 18 tRNA(Thr) + 3 tRNA(Trp) + 18 tRNA(Val) + 31 tRNA(Asp) + 29 tRNA (Glu) + PAS_chr3_0457_peptide  (cytoplasm)

17999. r_PAS_chr3_0549_peptide_translation
   1330 H2O + 665 ATP + 665 GTP + 23 L-Tyrosyl-tRNA(Tyr) + 15 L-Alanyl-tRNA(Ala) + 19 L-Arginyl-tRNA(Arg) + 12 L-Asparaginyl-tRNA(Asn) + 2 L-Cysteinyl-tRNA(Cys) + 7 L-Glutaminyl-tRNA(Gln) + 13 Glycyl-tRNA(Gly) + 10 L-Histidyl-tRNA(His) + 17 L-Isoleucyl-tRNA(Ile) + 34 L-Leucyl-tRNA(Leu) + 29 L-Lysine-tRNA (Lys) + 10 L-Methionyl-tRNA (Met) + 16 L-Phenylalanyl-tRNA(Phe) + 15 L-Prolyl-tRNA(Pro) + 19 L-Seryl-tRNA(Ser) + 13 L-Threonyl-tRNA(Thr) + 4 L-Tryptophanyl-tRNA(Trp) + 25 L-Valyl-tRNA(Val) + 25 L-Aspartyl-tRNA(Asp) + 24 L-Glutamyl-tRNA(Glu) -> 1330 H+ + 1330 Phosphate + 665 ADP + 665 GDP + 23 tRNA(Tyr) + 15 tRNA(Ala) + 19 tRNA(Arg) + 12 tRNA(Asn) + 2 tRNA(Cys) + 7 tRNA(Gln) + 13 tRNA(Gly) + 10 tRNA(His) + 17 tRNA(Ile) + 34 tRNA(Leu) + 29 tRNA(Lys) + 10 tRNA(Met) + 16 tRNA(Phe) + 15 tRNA(Pro) + 19 tRNA(Ser) + 13 tRNA(Thr) + 4 tRNA(Trp) + 25 tRNA(Val) + 25 tRNA(Asp) + 24 tRNA (Glu) + PAS_chr3_0549_peptide  (cytoplasm)

18000. r_PAS_chr3_0573_peptide_translation
   2314 H2O + 1157 ATP + 1157 GTP + 19 L-Tyrosyl-tRNA(Tyr) + 47 L-Alanyl-tRNA(Ala) + 29 L-Arginyl-tRNA(Arg) + 26 L-Asparaginyl-tRNA(Asn) + 29 L-Glutaminyl-tRNA(Gln) + 29 Glycyl-tRNA(Gly) + 5 L-Histidyl-tRNA(His) + 21 L-Isoleucyl-tRNA(Ile) + 48 L-Leucyl-tRNA(Leu) + 63 L-Lysine-tRNA (Lys) + 11 L-Methionyl-tRNA (Met) + 16 L-Phenylalanyl-tRNA(Phe) + 12 L-Prolyl-tRNA(Pro) + 42 L-Seryl-tRNA(Ser) + 22 L-Threonyl-tRNA(Thr) + 3 L-Tryptophanyl-tRNA(Trp) + 23 L-Valyl-tRNA(Val) + 56 L-Aspartyl-tRNA(Asp) + 77 L-Glutamyl-tRNA(Glu) -> 2314 H+ + 2314 Phosphate + 1157 ADP + 1157 GDP + 19 tRNA(Tyr) + 47 tRNA(Ala) + 29 tRNA(Arg) + 26 tRNA(Asn) + 29 tRNA(Gln) + 29 tRNA(Gly) + 5 tRNA(His) + 21 tRNA(Ile) + 48 tRNA(Leu) + 63 tRNA(Lys) + 11 tRNA(Met) + 16 tRNA(Phe) + 12 tRNA(Pro) + 42 tRNA(Ser) + 22 tRNA(Thr) + 3 tRNA(Trp) + 23 tRNA(Val) + 56 tRNA(Asp) + 77 tRNA (Glu) + PAS_chr3_0573_peptide  (cytoplasm)

18001. r_PAS_chr3_0596_peptide_translation
   354 H2O + 177 ATP + 177 GTP + 3 L-Tyrosyl-tRNA(Tyr) + 9 L-Alanyl-tRNA(Ala) + 8 L-Arginyl-tRNA(Arg) + 8 L-Asparaginyl-tRNA(Asn) + L-Cysteinyl-tRNA(Cys) + 3 L-Glutaminyl-tRNA(Gln) + 6 Glycyl-tRNA(Gly) + L-Histidyl-tRNA(His) + 5 L-Isoleucyl-tRNA(Ile) + 7 L-Leucyl-tRNA(Leu) + 4 L-Lysine-tRNA (Lys) + 2 L-Methionyl-tRNA (Met) + L-Phenylalanyl-tRNA(Phe) + L-Prolyl-tRNA(Pro) + 7 L-Seryl-tRNA(Ser) + 3 L-Threonyl-tRNA(Thr) + L-Tryptophanyl-tRNA(Trp) + 6 L-Valyl-tRNA(Val) + 6 L-Aspartyl-tRNA(Asp) + 6 L-Glutamyl-tRNA(Glu) -> 354 H+ + 354 Phosphate + 177 ADP + 177 GDP + 3 tRNA(Tyr) + 9 tRNA(Ala) + 8 tRNA(Arg) + 8 tRNA(Asn) + tRNA(Cys) + 3 tRNA(Gln) + 6 tRNA(Gly) + tRNA(His) + 5 tRNA(Ile) + 7 tRNA(Leu) + 4 tRNA(Lys) + 2 tRNA(Met) + tRNA(Phe) + tRNA(Pro) + 7 tRNA(Ser) + 3 tRNA(Thr) + tRNA(Trp) + 6 tRNA(Val) + 6 tRNA(Asp) + 6 tRNA (Glu) + PAS_chr3_0596_peptide  (cytoplasm)

18002. r_PAS_chr3_0672_peptide_translation
   3322 H2O + 1661 ATP + 1661 GTP + 20 L-Tyrosyl-tRNA(Tyr) + 46 L-Alanyl-tRNA(Ala) + 45 L-Arginyl-tRNA(Arg) + 40 L-Asparaginyl-tRNA(Asn) + 7 L-Cysteinyl-tRNA(Cys) + 32 L-Glutaminyl-tRNA(Gln) + 40 Glycyl-tRNA(Gly) + 11 L-Histidyl-tRNA(His) + 58 L-Isoleucyl-tRNA(Ile) + 90 L-Leucyl-tRNA(Leu) + 68 L-Lysine-tRNA (Lys) + 20 L-Methionyl-tRNA (Met) + 27 L-Phenylalanyl-tRNA(Phe) + 41 L-Prolyl-tRNA(Pro) + 60 L-Seryl-tRNA(Ser) + 45 L-Threonyl-tRNA(Thr) + 5 L-Tryptophanyl-tRNA(Trp) + 61 L-Valyl-tRNA(Val) + 50 L-Aspartyl-tRNA(Asp) + 64 L-Glutamyl-tRNA(Glu) -> 3322 H+ + 3322 Phosphate + 1661 ADP + 1661 GDP + 20 tRNA(Tyr) + 46 tRNA(Ala) + 45 tRNA(Arg) + 40 tRNA(Asn) + 7 tRNA(Cys) + 32 tRNA(Gln) + 40 tRNA(Gly) + 11 tRNA(His) + 58 tRNA(Ile) + 90 tRNA(Leu) + 68 tRNA(Lys) + 20 tRNA(Met) + 27 tRNA(Phe) + 41 tRNA(Pro) + 60 tRNA(Ser) + 45 tRNA(Thr) + 5 tRNA(Trp) + 61 tRNA(Val) + 50 tRNA(Asp) + 64 tRNA (Glu) + PAS_chr3_0672_peptide  (cytoplasm)

18003. r_PAS_chr3_0681_peptide_translation
   858 H2O + 429 ATP + 429 GTP + 9 L-Tyrosyl-tRNA(Tyr) + 10 L-Alanyl-tRNA(Ala) + 9 L-Arginyl-tRNA(Arg) + 10 L-Asparaginyl-tRNA(Asn) + 5 L-Cysteinyl-tRNA(Cys) + 9 L-Glutaminyl-tRNA(Gln) + 7 Glycyl-tRNA(Gly) + 9 L-Histidyl-tRNA(His) + 17 L-Isoleucyl-tRNA(Ile) + 19 L-Leucyl-tRNA(Leu) + 13 L-Lysine-tRNA (Lys) + 8 L-Methionyl-tRNA (Met) + 7 L-Phenylalanyl-tRNA(Phe) + 9 L-Prolyl-tRNA(Pro) + 17 L-Seryl-tRNA(Ser) + 13 L-Threonyl-tRNA(Thr) + 3 L-Tryptophanyl-tRNA(Trp) + 14 L-Valyl-tRNA(Val) + 11 L-Aspartyl-tRNA(Asp) + 15 L-Glutamyl-tRNA(Glu) -> 858 H+ + 858 Phosphate + 429 ADP + 429 GDP + 9 tRNA(Tyr) + 10 tRNA(Ala) + 9 tRNA(Arg) + 10 tRNA(Asn) + 5 tRNA(Cys) + 9 tRNA(Gln) + 7 tRNA(Gly) + 9 tRNA(His) + 17 tRNA(Ile) + 19 tRNA(Leu) + 13 tRNA(Lys) + 8 tRNA(Met) + 7 tRNA(Phe) + 9 tRNA(Pro) + 17 tRNA(Ser) + 13 tRNA(Thr) + 3 tRNA(Trp) + 14 tRNA(Val) + 11 tRNA(Asp) + 15 tRNA (Glu) + PAS_chr3_0681_peptide  (cytoplasm)

18004. r_PAS_chr3_0683_peptide_translation
   1170 H2O + 585 ATP + 585 GTP + 7 L-Tyrosyl-tRNA(Tyr) + 21 L-Alanyl-tRNA(Ala) + 20 L-Arginyl-tRNA(Arg) + 13 L-Asparaginyl-tRNA(Asn) + 5 L-Cysteinyl-tRNA(Cys) + 16 L-Glutaminyl-tRNA(Gln) + 18 Glycyl-tRNA(Gly) + 8 L-Histidyl-tRNA(His) + 10 L-Isoleucyl-tRNA(Ile) + 19 L-Leucyl-tRNA(Leu) + 37 L-Lysine-tRNA (Lys) + 9 L-Methionyl-tRNA (Met) + 5 L-Phenylalanyl-tRNA(Phe) + 16 L-Prolyl-tRNA(Pro) + 18 L-Seryl-tRNA(Ser) + 10 L-Threonyl-tRNA(Thr) + 17 L-Valyl-tRNA(Val) + 15 L-Aspartyl-tRNA(Asp) + 28 L-Glutamyl-tRNA(Glu) -> 1170 H+ + 1170 Phosphate + 585 ADP + 585 GDP + 7 tRNA(Tyr) + 21 tRNA(Ala) + 20 tRNA(Arg) + 13 tRNA(Asn) + 5 tRNA(Cys) + 16 tRNA(Gln) + 18 tRNA(Gly) + 8 tRNA(His) + 10 tRNA(Ile) + 19 tRNA(Leu) + 37 tRNA(Lys) + 9 tRNA(Met) + 5 tRNA(Phe) + 16 tRNA(Pro) + 18 tRNA(Ser) + 10 tRNA(Thr) + 17 tRNA(Val) + 15 tRNA(Asp) + 28 tRNA (Glu) + PAS_chr3_0683_peptide  (cytoplasm)

18005. r_PAS_chr3_0684_peptide_translation
   2666 H2O + 1333 ATP + 1333 GTP + 15 L-Tyrosyl-tRNA(Tyr) + 41 L-Alanyl-tRNA(Ala) + 45 L-Arginyl-tRNA(Arg) + 37 L-Asparaginyl-tRNA(Asn) + 6 L-Cysteinyl-tRNA(Cys) + 29 L-Glutaminyl-tRNA(Gln) + 21 Glycyl-tRNA(Gly) + 12 L-Histidyl-tRNA(His) + 31 L-Isoleucyl-tRNA(Ile) + 79 L-Leucyl-tRNA(Leu) + 58 L-Lysine-tRNA (Lys) + 15 L-Methionyl-tRNA (Met) + 20 L-Phenylalanyl-tRNA(Phe) + 22 L-Prolyl-tRNA(Pro) + 54 L-Seryl-tRNA(Ser) + 43 L-Threonyl-tRNA(Thr) + 2 L-Tryptophanyl-tRNA(Trp) + 41 L-Valyl-tRNA(Val) + 39 L-Aspartyl-tRNA(Asp) + 56 L-Glutamyl-tRNA(Glu) -> 2666 H+ + 2666 Phosphate + 1333 ADP + 1333 GDP + 15 tRNA(Tyr) + 41 tRNA(Ala) + 45 tRNA(Arg) + 37 tRNA(Asn) + 6 tRNA(Cys) + 29 tRNA(Gln) + 21 tRNA(Gly) + 12 tRNA(His) + 31 tRNA(Ile) + 79 tRNA(Leu) + 58 tRNA(Lys) + 15 tRNA(Met) + 20 tRNA(Phe) + 22 tRNA(Pro) + 54 tRNA(Ser) + 43 tRNA(Thr) + 2 tRNA(Trp) + 41 tRNA(Val) + 39 tRNA(Asp) + 56 tRNA (Glu) + PAS_chr3_0684_peptide  (cytoplasm)

18006. r_PAS_chr3_0699_peptide_translation
   1034 H2O + 517 ATP + 517 GTP + 11 L-Tyrosyl-tRNA(Tyr) + 20 L-Alanyl-tRNA(Ala) + 13 L-Arginyl-tRNA(Arg) + 11 L-Asparaginyl-tRNA(Asn) + 3 L-Cysteinyl-tRNA(Cys) + 11 L-Glutaminyl-tRNA(Gln) + 24 Glycyl-tRNA(Gly) + 5 L-Histidyl-tRNA(His) + 21 L-Isoleucyl-tRNA(Ile) + 14 L-Leucyl-tRNA(Leu) + 15 L-Lysine-tRNA (Lys) + 3 L-Methionyl-tRNA (Met) + 8 L-Phenylalanyl-tRNA(Phe) + 8 L-Prolyl-tRNA(Pro) + 17 L-Seryl-tRNA(Ser) + 7 L-Threonyl-tRNA(Thr) + 2 L-Tryptophanyl-tRNA(Trp) + 21 L-Valyl-tRNA(Val) + 21 L-Aspartyl-tRNA(Asp) + 23 L-Glutamyl-tRNA(Glu) -> 1034 H+ + 1034 Phosphate + 517 ADP + 517 GDP + 11 tRNA(Tyr) + 20 tRNA(Ala) + 13 tRNA(Arg) + 11 tRNA(Asn) + 3 tRNA(Cys) + 11 tRNA(Gln) + 24 tRNA(Gly) + 5 tRNA(His) + 21 tRNA(Ile) + 14 tRNA(Leu) + 15 tRNA(Lys) + 3 tRNA(Met) + 8 tRNA(Phe) + 8 tRNA(Pro) + 17 tRNA(Ser) + 7 tRNA(Thr) + 2 tRNA(Trp) + 21 tRNA(Val) + 21 tRNA(Asp) + 23 tRNA (Glu) + PAS_chr3_0699_peptide  (cytoplasm)

18007. r_PAS_chr3_0710_peptide_translation
   594 H2O + 297 ATP + 297 GTP + 7 L-Tyrosyl-tRNA(Tyr) + 11 L-Alanyl-tRNA(Ala) + 3 L-Arginyl-tRNA(Arg) + 5 L-Asparaginyl-tRNA(Asn) + 3 L-Cysteinyl-tRNA(Cys) + 3 L-Glutaminyl-tRNA(Gln) + 7 Glycyl-tRNA(Gly) + 4 L-Histidyl-tRNA(His) + 13 L-Isoleucyl-tRNA(Ile) + 12 L-Leucyl-tRNA(Leu) + 12 L-Lysine-tRNA (Lys) + 3 L-Methionyl-tRNA (Met) + 5 L-Phenylalanyl-tRNA(Phe) + 15 L-Prolyl-tRNA(Pro) + 13 L-Seryl-tRNA(Ser) + 8 L-Threonyl-tRNA(Thr) + 3 L-Tryptophanyl-tRNA(Trp) + 5 L-Valyl-tRNA(Val) + 12 L-Aspartyl-tRNA(Asp) + 4 L-Glutamyl-tRNA(Glu) -> 594 H+ + 594 Phosphate + 297 ADP + 297 GDP + 7 tRNA(Tyr) + 11 tRNA(Ala) + 3 tRNA(Arg) + 5 tRNA(Asn) + 3 tRNA(Cys) + 3 tRNA(Gln) + 7 tRNA(Gly) + 4 tRNA(His) + 13 tRNA(Ile) + 12 tRNA(Leu) + 12 tRNA(Lys) + 3 tRNA(Met) + 5 tRNA(Phe) + 15 tRNA(Pro) + 13 tRNA(Ser) + 8 tRNA(Thr) + 3 tRNA(Trp) + 5 tRNA(Val) + 12 tRNA(Asp) + 4 tRNA (Glu) + PAS_chr3_0710_peptide  (cytoplasm)

18008. r_PAS_chr3_0722_peptide_translation
   606 H2O + 303 ATP + 303 GTP + 5 L-Tyrosyl-tRNA(Tyr) + 4 L-Alanyl-tRNA(Ala) + 9 L-Arginyl-tRNA(Arg) + 5 L-Asparaginyl-tRNA(Asn) + 4 L-Cysteinyl-tRNA(Cys) + 7 L-Glutaminyl-tRNA(Gln) + 11 Glycyl-tRNA(Gly) + 4 L-Histidyl-tRNA(His) + 11 L-Isoleucyl-tRNA(Ile) + 13 L-Leucyl-tRNA(Leu) + 24 L-Lysine-tRNA (Lys) + 4 L-Methionyl-tRNA (Met) + 3 L-Phenylalanyl-tRNA(Phe) + 3 L-Prolyl-tRNA(Pro) + 7 L-Seryl-tRNA(Ser) + 12 L-Threonyl-tRNA(Thr) + 7 L-Valyl-tRNA(Val) + 11 L-Aspartyl-tRNA(Asp) + 7 L-Glutamyl-tRNA(Glu) -> 606 H+ + 606 Phosphate + 303 ADP + 303 GDP + 5 tRNA(Tyr) + 4 tRNA(Ala) + 9 tRNA(Arg) + 5 tRNA(Asn) + 4 tRNA(Cys) + 7 tRNA(Gln) + 11 tRNA(Gly) + 4 tRNA(His) + 11 tRNA(Ile) + 13 tRNA(Leu) + 24 tRNA(Lys) + 4 tRNA(Met) + 3 tRNA(Phe) + 3 tRNA(Pro) + 7 tRNA(Ser) + 12 tRNA(Thr) + 7 tRNA(Val) + 11 tRNA(Asp) + 7 tRNA (Glu) + PAS_chr3_0722_peptide  (cytoplasm)

18009. r_PAS_chr3_0738_peptide_translation
   3050 H2O + 1525 ATP + 1525 GTP + 7 L-Tyrosyl-tRNA(Tyr) + 43 L-Alanyl-tRNA(Ala) + 42 L-Arginyl-tRNA(Arg) + 31 L-Asparaginyl-tRNA(Asn) + L-Cysteinyl-tRNA(Cys) + 31 L-Glutaminyl-tRNA(Gln) + 46 Glycyl-tRNA(Gly) + 11 L-Histidyl-tRNA(His) + 59 L-Isoleucyl-tRNA(Ile) + 63 L-Leucyl-tRNA(Leu) + 79 L-Lysine-tRNA (Lys) + 16 L-Methionyl-tRNA (Met) + 23 L-Phenylalanyl-tRNA(Phe) + 31 L-Prolyl-tRNA(Pro) + 46 L-Seryl-tRNA(Ser) + 44 L-Threonyl-tRNA(Thr) + 3 L-Tryptophanyl-tRNA(Trp) + 51 L-Valyl-tRNA(Val) + 56 L-Aspartyl-tRNA(Asp) + 79 L-Glutamyl-tRNA(Glu) -> 3050 H+ + 3050 Phosphate + 1525 ADP + 1525 GDP + 7 tRNA(Tyr) + 43 tRNA(Ala) + 42 tRNA(Arg) + 31 tRNA(Asn) + tRNA(Cys) + 31 tRNA(Gln) + 46 tRNA(Gly) + 11 tRNA(His) + 59 tRNA(Ile) + 63 tRNA(Leu) + 79 tRNA(Lys) + 16 tRNA(Met) + 23 tRNA(Phe) + 31 tRNA(Pro) + 46 tRNA(Ser) + 44 tRNA(Thr) + 3 tRNA(Trp) + 51 tRNA(Val) + 56 tRNA(Asp) + 79 tRNA (Glu) + PAS_chr3_0738_peptide  (cytoplasm)

18010. r_PAS_chr3_0748_peptide_translation
   870 H2O + 435 ATP + 435 GTP + 11 L-Tyrosyl-tRNA(Tyr) + 21 L-Alanyl-tRNA(Ala) + 6 L-Arginyl-tRNA(Arg) + 11 L-Asparaginyl-tRNA(Asn) + 5 L-Cysteinyl-tRNA(Cys) + 6 L-Glutaminyl-tRNA(Gln) + 22 Glycyl-tRNA(Gly) + 5 L-Histidyl-tRNA(His) + 18 L-Isoleucyl-tRNA(Ile) + 12 L-Leucyl-tRNA(Leu) + 14 L-Lysine-tRNA (Lys) + 5 L-Methionyl-tRNA (Met) + 6 L-Phenylalanyl-tRNA(Phe) + 4 L-Prolyl-tRNA(Pro) + 15 L-Seryl-tRNA(Ser) + 16 L-Threonyl-tRNA(Thr) + 2 L-Tryptophanyl-tRNA(Trp) + 16 L-Valyl-tRNA(Val) + 12 L-Aspartyl-tRNA(Asp) + 10 L-Glutamyl-tRNA(Glu) -> 870 H+ + 870 Phosphate + 435 ADP + 435 GDP + 11 tRNA(Tyr) + 21 tRNA(Ala) + 6 tRNA(Arg) + 11 tRNA(Asn) + 5 tRNA(Cys) + 6 tRNA(Gln) + 22 tRNA(Gly) + 5 tRNA(His) + 18 tRNA(Ile) + 12 tRNA(Leu) + 14 tRNA(Lys) + 5 tRNA(Met) + 6 tRNA(Phe) + 4 tRNA(Pro) + 15 tRNA(Ser) + 16 tRNA(Thr) + 2 tRNA(Trp) + 16 tRNA(Val) + 12 tRNA(Asp) + 10 tRNA (Glu) + PAS_chr3_0748_peptide  (cytoplasm)

18011. r_PAS_chr3_0757_peptide_translation
   2254 H2O + 1127 ATP + 1127 GTP + 30 L-Tyrosyl-tRNA(Tyr) + 31 L-Alanyl-tRNA(Ala) + 17 L-Arginyl-tRNA(Arg) + 29 L-Asparaginyl-tRNA(Asn) + 5 L-Cysteinyl-tRNA(Cys) + 22 L-Glutaminyl-tRNA(Gln) + 16 Glycyl-tRNA(Gly) + 13 L-Histidyl-tRNA(His) + 32 L-Isoleucyl-tRNA(Ile) + 84 L-Leucyl-tRNA(Leu) + 49 L-Lysine-tRNA (Lys) + 9 L-Methionyl-tRNA (Met) + 31 L-Phenylalanyl-tRNA(Phe) + 22 L-Prolyl-tRNA(Pro) + 39 L-Seryl-tRNA(Ser) + 34 L-Threonyl-tRNA(Thr) + 7 L-Tryptophanyl-tRNA(Trp) + 19 L-Valyl-tRNA(Val) + 31 L-Aspartyl-tRNA(Asp) + 43 L-Glutamyl-tRNA(Glu) -> 2254 H+ + 2254 Phosphate + 1127 ADP + 1127 GDP + 30 tRNA(Tyr) + 31 tRNA(Ala) + 17 tRNA(Arg) + 29 tRNA(Asn) + 5 tRNA(Cys) + 22 tRNA(Gln) + 16 tRNA(Gly) + 13 tRNA(His) + 32 tRNA(Ile) + 84 tRNA(Leu) + 49 tRNA(Lys) + 9 tRNA(Met) + 31 tRNA(Phe) + 22 tRNA(Pro) + 39 tRNA(Ser) + 34 tRNA(Thr) + 7 tRNA(Trp) + 19 tRNA(Val) + 31 tRNA(Asp) + 43 tRNA (Glu) + PAS_chr3_0757_peptide  (cytoplasm)

18012. r_PAS_chr3_0762_peptide_translation
   890 H2O + 445 ATP + 445 GTP + 5 L-Tyrosyl-tRNA(Tyr) + 24 L-Alanyl-tRNA(Ala) + 17 L-Arginyl-tRNA(Arg) + 11 L-Asparaginyl-tRNA(Asn) + 2 L-Cysteinyl-tRNA(Cys) + 10 L-Glutaminyl-tRNA(Gln) + 9 Glycyl-tRNA(Gly) + 3 L-Histidyl-tRNA(His) + 18 L-Isoleucyl-tRNA(Ile) + 17 L-Leucyl-tRNA(Leu) + 16 L-Lysine-tRNA (Lys) + 4 L-Methionyl-tRNA (Met) + 5 L-Phenylalanyl-tRNA(Phe) + 6 L-Prolyl-tRNA(Pro) + 15 L-Seryl-tRNA(Ser) + 11 L-Threonyl-tRNA(Thr) + L-Tryptophanyl-tRNA(Trp) + 21 L-Valyl-tRNA(Val) + 10 L-Aspartyl-tRNA(Asp) + 17 L-Glutamyl-tRNA(Glu) -> 890 H+ + 890 Phosphate + 445 ADP + 445 GDP + 5 tRNA(Tyr) + 24 tRNA(Ala) + 17 tRNA(Arg) + 11 tRNA(Asn) + 2 tRNA(Cys) + 10 tRNA(Gln) + 9 tRNA(Gly) + 3 tRNA(His) + 18 tRNA(Ile) + 17 tRNA(Leu) + 16 tRNA(Lys) + 4 tRNA(Met) + 5 tRNA(Phe) + 6 tRNA(Pro) + 15 tRNA(Ser) + 11 tRNA(Thr) + tRNA(Trp) + 21 tRNA(Val) + 10 tRNA(Asp) + 17 tRNA (Glu) + PAS_chr3_0762_peptide  (cytoplasm)

18013. r_PAS_chr3_0776_peptide_translation
   8442 H2O + 4221 ATP + 4221 GTP + 89 L-Tyrosyl-tRNA(Tyr) + 88 L-Alanyl-tRNA(Ala) + 61 L-Arginyl-tRNA(Arg) + 125 L-Asparaginyl-tRNA(Asn) + 25 L-Cysteinyl-tRNA(Cys) + 74 L-Glutaminyl-tRNA(Gln) + 72 Glycyl-tRNA(Gly) + 53 L-Histidyl-tRNA(His) + 168 L-Isoleucyl-tRNA(Ile) + 263 L-Leucyl-tRNA(Leu) + 155 L-Lysine-tRNA (Lys) + 33 L-Methionyl-tRNA (Met) + 114 L-Phenylalanyl-tRNA(Phe) + 85 L-Prolyl-tRNA(Pro) + 205 L-Seryl-tRNA(Ser) + 106 L-Threonyl-tRNA(Thr) + 20 L-Tryptophanyl-tRNA(Trp) + 114 L-Valyl-tRNA(Val) + 123 L-Aspartyl-tRNA(Asp) + 137 L-Glutamyl-tRNA(Glu) -> 8442 H+ + 8442 Phosphate + 4221 ADP + 4221 GDP + 89 tRNA(Tyr) + 88 tRNA(Ala) + 61 tRNA(Arg) + 125 tRNA(Asn) + 25 tRNA(Cys) + 74 tRNA(Gln) + 72 tRNA(Gly) + 53 tRNA(His) + 168 tRNA(Ile) + 263 tRNA(Leu) + 155 tRNA(Lys) + 33 tRNA(Met) + 114 tRNA(Phe) + 85 tRNA(Pro) + 205 tRNA(Ser) + 106 tRNA(Thr) + 20 tRNA(Trp) + 114 tRNA(Val) + 123 tRNA(Asp) + 137 tRNA (Glu) + PAS_chr3_0776_peptide  (cytoplasm)

18014. r_PAS_chr3_0782_peptide_translation
   3178 H2O + 1589 ATP + 1589 GTP + 16 L-Tyrosyl-tRNA(Tyr) + 53 L-Alanyl-tRNA(Ala) + 32 L-Arginyl-tRNA(Arg) + 45 L-Asparaginyl-tRNA(Asn) + 11 L-Cysteinyl-tRNA(Cys) + 22 L-Glutaminyl-tRNA(Gln) + 56 Glycyl-tRNA(Gly) + 19 L-Histidyl-tRNA(His) + 54 L-Isoleucyl-tRNA(Ile) + 83 L-Leucyl-tRNA(Leu) + 50 L-Lysine-tRNA (Lys) + 7 L-Methionyl-tRNA (Met) + 35 L-Phenylalanyl-tRNA(Phe) + 19 L-Prolyl-tRNA(Pro) + 48 L-Seryl-tRNA(Ser) + 65 L-Threonyl-tRNA(Thr) + 16 L-Tryptophanyl-tRNA(Trp) + 61 L-Valyl-tRNA(Val) + 49 L-Aspartyl-tRNA(Asp) + 53 L-Glutamyl-tRNA(Glu) -> 3178 H+ + 3178 Phosphate + 1589 ADP + 1589 GDP + 16 tRNA(Tyr) + 53 tRNA(Ala) + 32 tRNA(Arg) + 45 tRNA(Asn) + 11 tRNA(Cys) + 22 tRNA(Gln) + 56 tRNA(Gly) + 19 tRNA(His) + 54 tRNA(Ile) + 83 tRNA(Leu) + 50 tRNA(Lys) + 7 tRNA(Met) + 35 tRNA(Phe) + 19 tRNA(Pro) + 48 tRNA(Ser) + 65 tRNA(Thr) + 16 tRNA(Trp) + 61 tRNA(Val) + 49 tRNA(Asp) + 53 tRNA (Glu) + PAS_chr3_0782_peptide  (cytoplasm)